A KEGG organism pathway
Organism: Haemophilus influenzae 86-028NP (nontypeable) (Prokaryotes > Bacteria > other Gammaproteobacteria > Haemophilus)
Derived from the reference map by orthology, which does not show that the pathway is active here.

Genes
- nth (NTHI1996): endonuclease III [K10773; EC 3.2.2.-, 4.2.99.18]
- ung (NTHI0025): uracil-DNA glycosylase [K03648; EC 3.2.2.27]
- mutY (NTHI0919): A/G-specific adenine glycosylase [K03575; EC 3.2.2.31]
- mutM (NTHI1118): formamidopyrimidine-DNA glycosylase [K10563; EC 3.2.2.23, 4.2.99.18]
- tag (NTHI0774): DNA-3-methyladenine glycosylase [K01246; EC 3.2.2.20]
- xthA (NTHI0049): exodeoxyribonuclease III [K01142; EC 3.1.11.2]
- polA (NTHI1024): DNA polymerase I [K02335; EC 2.7.7.7]
- recJ (NTHI1385): single-stranded-DNA-specific exonuclease RecJ [K07462; EC 3.1.-.-]
- ligN (NTHI1265): DNA ligase [K01972; EC 6.5.1.2]

Name of this pathway: Base excision repair - Haemophilus influenzae 86-028NP (nontypeable)
KEGG pathway hit03410
Class: Genetic Information Processing > Replication and repair

Base excision repair (BER) is the predominant DNA damage repair pathway for the processing of small base lesions, derived from oxidation and alkylation damages. BER is normally defined as DNA repair initiated by lesion-specific DNA glycosylases and completed by either of the two sub-pathways: short-patch BER where only one nucleotide is replaced and long-patch BER where 2-13 nucleotides are replaced. Each sub-pathway of BER relies on the formation of protein complexes that assemble at the site of the DNA lesion and facilitate repair in a coordinated fashion. This process of complex formation appears to provide an increase in specificity and efficiency to the BER pathway, thereby facilitating the maintenance of genome integrity by preventing the accumulation of highly toxic repair intermediates.
